One subsystem of HS (PaulineGHG/aucomana), a genome-scale metabolic model of an organism or community that the file does not name: 4 reactions and 6 genes.

1. phosphate ABC transporter, ATP-binding protein
   ATP [cytosol] + H2O [cytosol] + arsenate [extracellular] -> arsenate [cytosol] + ADP [cytosol] + phosphate [cytosol] + H+ [cytosol]
   Genes: EcHS_A3940

2. arsenate reductase
   arsenate + glutathione + a glutaredoxin dithiol + 2 H+ -> arsenous acid + a [glutaredoxin]-glutathione disulfide + H2O  (cytosol)
   Genes: (EcHS_A3822) or (EcHS_A3705) or (EcHS_A2629)

3. RXN-21019
   3 glutathione + arsenous acid -> 3 H2O + arsenic triglutathione  (cytosol)

4. arsenical pump membrane protein
   ATP [cytosol] + an arsenite-[ArsD arsenite metallochaperone] complex [cytosol] + 4 H2O [cytosol] -> arsenous acid [extracellular] + ADP [cytosol] + phosphate [cytosol] + an [ArsD arsenite metallochaperone] [cytosol] + H+ [cytosol]
   Genes: (EcHS_A1275) or (EcHS_A3704)

Subsystem: arsenate detoxification I